One subsystem of SRR9205748.asm1 (Gibbons-Lab/2021_microbiome_course_data), a genome-scale metabolic model of an organism or community that the file does not name: 3 reactions and 3 genes.
The model file names no subsystems; reactions are grouped by the subsystem or pathway that their identifiers have in BiGG, VMH, KEGG or MetaCyc, so a group may be only a fragment of its pathway.

- Chorismate + Ammonium → Anthranilate + H2O + H+ + Pyruvate in the cytosol. Anthranilate synthase 2 (EC 4.1.3.27), encoded by k141_57_86 or k141_57_87 or (k141_57_86 and k141_57_87). KEGG R00985; MetaNetX MNXR95844.
- NADP+ + Quinate ⇌ 3-Dehydroquinate + H+ + NADPH in the cytosol. Quinate dehydrogenase  NADP, encoded by k141_35_5.
- 3-Dehydroshikimate + H+ + NADH → NAD+ + Shikimate in the cytosol. SKDH_1, no gene assigned.

Genes: k141_57_86, k141_57_87, k141_35_5

Subsystem: Phenylalanine, tyrosine and tryptophan biosynthesis